Pyruvate metabolism in an organism or community that the file does not name
Subsystem of Abditibacteriota (hariszaf/metabolic_toy_model), a genome-scale metabolic model of an organism or community that the file does not name. It holds 6 reactions and 7 genes.
The model file names no subsystems; reactions are grouped by the subsystem or pathway that their identifiers have in BiGG, VMH, KEGG or MetaCyc, so a group may be only a fragment of its pathway.

reaction | equation | compartment | EC | gene rule | PMID
(S)-Malate:(acceptor) oxidoreductase | FAD + H+ + L-Malate ⇌ Oxaloacetate + FADH2 | cytosol | 1.1.5.4 | ENSB:mmeFADTOPgxVZRs | -
phosphate:oxaloacetate carboxy-lyase (adding phosphate;phosphoenolpyruvate-forming) | Phosphate + Oxaloacetate + H+ ⇌ H2O + CO2 + Phosphoenolpyruvate | cytosol | 4.1.1.31 | ENSB:zxtUeDdyRCWQ51M | -
(R)-Lactate:NAD+ oxidoreductase | NAD + D-Lactate ⇌ NADH + Pyruvate + H+ | cytosol | 1.1.1.28 | ENSB:JG2GxjpRBhwqMFV | -
ATP:pyruvate,phosphate phosphotransferase | ATP + Phosphate + Pyruvate → PPi + AMP + Phosphoenolpyruvate + 2 H+ | cytosol | 2.7.9.1 | ENSB:ZgUN4FPKO_Irevd or ENSB:51LVnC2tfHUXvbG | -
(S)-lactaldehyde:NAD+ oxidoreductase | H2O + NAD + L-Lactaldehyde ⇌ NADH + 2 H+ + L-Lactate | cytosol | 1.2.1.-, 1.2.1.21, 1.2.1.22 | ENSB:QdiUJ3orvlsekGU | -
(S)-Malate:NADP+ oxidoreductase(oxaloacetate-decarboxylating) | NADP + L-Malate → NADPH + CO2 + Pyruvate | cytosol | 1.1.1.40 | ENSB:RHNpH7lz9caWSdg | -

Genes: ENSB:mmeFADTOPgxVZRs, ENSB:zxtUeDdyRCWQ51M, ENSB:JG2GxjpRBhwqMFV, ENSB:QdiUJ3orvlsekGU, ENSB:ZgUN4FPKO_Irevd, ENSB:51LVnC2tfHUXvbG, ENSB:RHNpH7lz9caWSdg